Pseudomonas_aeruginosa_RMI_SEED_model (liaochen1988/Source_code_for_Pseudomonas_Metabolomics_Paper): Glycine, serine and threonine metabolism
Organism: Pseudomonas aeruginosa
32 reactions and 59 genes.
The model file names no subsystems; reactions are grouped by the subsystem or pathway that their identifiers have in BiGG, VMH, KEGG or MetaCyc, so a group may be only a fragment of its pathway.

1. ATP:L-aspartate 4-phosphotransferase, EC 2.7.2.4
   ATP + L-Aspartate ⇌ ADP + 4-Phospho-L-aspartate  (cytosol_0)
   Genes: fig|287.6626.peg.5192

2. L-Aspartate-4-semialdehyde:NADP+ oxidoreductase (phosphorylating), EC 1.2.1.11
   NADPH + H+ + 4-Phospho-L-aspartate → NADP + Phosphate + L-Aspartate4-semialdehyde  (cytosol_0)
   Genes: fig|287.6626.peg.2013 or fig|287.6626.peg.2013

3. L-Homoserine:NAD+ oxidoreductase, EC 1.1.1.3
   NAD + L-Homoserine ⇌ NADH + H+ + L-Aspartate4-semialdehyde  (cytosol_0)
   Genes: fig|287.6626.peg.1318 or fig|287.6626.peg.1318

4. L-Homoserine:NADP+ oxidoreductase, EC 1.1.1.3
   NADP + L-Homoserine ⇌ NADPH + H+ + L-Aspartate4-semialdehyde  (cytosol_0)
   Genes: fig|287.6626.peg.1318 or fig|287.6626.peg.1318

5. ATP:(R)-glycerate 3-phosphotransferase, EC 2.7.1.31
   ATP + Glycerate ⇌ ADP + H+ + 3-Phosphoglycerate  (cytosol_0)
   Genes: fig|287.6626.peg.4675 or fig|287.6626.peg.5047 or fig|287.6626.peg.6446

6. 3-Phospho-D-glycerate:NAD+ 2-oxidoreductase, EC 1.1.1.95
   NAD + 3-Phosphoglycerate ⇌ NADH + H+ + 3-Phosphonooxypyruvate  (cytosol_0)
   Genes: fig|287.6626.peg.337 or fig|287.6626.peg.4647

7. 3-Phosphoserine:2-oxoglutarate aminotransferase, EC 2.6.1.52
   2-Oxoglutarate + phosphoserine ⇌ L-Glutamate + 3-Phosphonooxypyruvate  (cytosol_0)
   Genes: fig|287.6626.peg.1970

8. D-Glycerate:NADP+ 2-oxidoreductase, EC 1.1.1.79, 1.1.1.81
   NADP + Glycerate ⇌ NADPH + H+ + Hydroxypyruvate  (cytosol_0)
   Genes: fig|287.6626.peg.1150 or fig|287.6626.peg.1150

9. D Glycerate NAD 2 oxidoreductase, EC 1.1.1.26, 1.1.1.29, 1.1.1.81
   NAD + Glycerate ⇌ NADH + H+ + Hydroxypyruvate  (cytosol_0)
   Genes: fig|287.6626.peg.1150 or fig|287.6626.peg.1150 or fig|287.6626.peg.3745 or fig|287.6626.peg.1150

10. ATP:L-homoserine O-phosphotransferase, EC 2.7.1.39
   ATP + L-Homoserine ⇌ ADP + H+ + O-Phospho-L-homoserine  (cytosol_0)
   Genes: fig|287.6626.peg.4316 or fig|287.6626.peg.6425

11. O phospho L homoserine phosphate lyase adding waterL threonine forming, EC 4.2.3.1, 4.2.99.2
   H2O + O-Phospho-L-homoserine → Phosphate + L-Threonine  (cytosol_0)
   Genes: fig|287.6626.peg.1319

12. L threonine ammonia lyase 2 oxobutanoate forming, EC 4.3.1.19
   L-Threonine → NH3 + 2-Oxobutyrate  (cytosol_0)
   Genes: fig|287.6626.peg.353 or fig|287.6626.peg.4616

13. L threonine acetaldehyde lyase glycine forming, EC 4.1.2.5
   L-Threonine ⇌ Glycine + Acetaldehyde  (cytosol_0)
   Genes: fig|287.6626.peg.5194 or fig|287.6626.peg.6338

14. 5,10-Methylenetetrahydrofolate:glycine hydroxymethyltransferase, EC 2.1.2.1
   H2O + Glycine + 5-10-Methylenetetrahydrofolate ⇌ L-Serine + Tetrahydrofolate  (cytosol_0)
   Genes: (fig|287.6626.peg.6340 or fig|287.6626.peg.3716 or fig|287.6626.peg.2949) or fig|287.6626.peg.1586

15. L-serine ammonia-lyase, EC 4.2.1.13, 4.3.1.17, 4.3.1.19
   L-Serine → NH3 + Pyruvate  (cytosol_0)
   Genes: (fig|287.6626.peg.6303 or fig|287.6626.peg.2950) and (fig|287.6626.peg.6303 or fig|287.6626.peg.2950)

16. L serine hydro lyase adding hydrogen sulfide L cysteine forming, EC 4.2.1.22
   L-Serine + H+ + H2S ⇌ H2O + L-Cysteine  (cytosol_0)
   Genes: fig|287.6626.peg.424

17. L serine hydro lyase adding 1 C indol 3 ylglycerol 3 phosphate L tryptophan and glyceraldehyde 3 phosphate forming, EC 4.2.1.20
   L-Serine + Indoleglycerol phosphate → H2O + L-Tryptophan + Glyceraldehyde3-phosphate  (cytosol_0)
   Genes: (fig|287.6626.peg.37 and fig|287.6626.peg.36) or fig|287.6626.peg.6161

18. S aminomethyldihydrolipoylprotein 6S tetrahydrofolate aminomethyltransferase ammonia forming, EC 2.1.2.10
   Tetrahydrofolate + S-Aminomethyldihydrolipoylprotein → NH3 + 5-10-Methylenetetrahydrofolate + Dihydrolipolprotein  (cytosol_0)
   Genes: ((fig|287.6626.peg.2946 or fig|287.6626.peg.6130) and (fig|287.6626.peg.6131 or fig|287.6626.peg.2951)) or fig|287.6626.peg.5151

19. dihydrolipoylprotein:NAD+ oxidoreductase, EC 1.8.1.4
   NAD + Dihydrolipolprotein ⇌ NADH + H+ + Lipoylprotein  (cytosol_0)
   Genes: fig|287.6626.peg.5723 or ((fig|287.6626.peg.6130 or fig|287.6626.peg.2946) and (fig|287.6626.peg.6129 or fig|287.6626.peg.2948 or fig|287.6626.peg.2947)) or (unknown gene and (fig|287.6626.peg.6130 or fig|287.6626.peg.2946) and unknown gene)

20. glycine lipoylprotein oxidoreductase decarboxylating and acceptor aminomethylating, EC 1.4.4.2
   Glycine + H+ + Lipoylprotein → CO2 + S-Aminomethyldihydrolipoylprotein  (cytosol_0)
   Genes: fig|287.6626.peg.2948 or fig|287.6626.peg.2947 or fig|287.6626.peg.6129

21. glycine oxygen oxidoreductase deaminating, EC 1.4.3.19, 1.4.3.2, 1.4.3.3
   H2O + O2 + Glycine → NH3 + H2O2 + Glyoxalate  (cytosol_0)
   Genes: fig|287.6626.peg.3659

22. L-Arginine:glycine amidinotransferase, EC 2.1.4.1
   Glycine + L-Arginine ⇌ Ornithine + Glycocyamine  (cytosol_0)
   Genes: fig|287.6626.peg.2475

23. Succinyl-CoA:glycine C-succinyl-transferase(decarboxylating), EC 2.3.1.37
   Glycine + Succinyl-CoA + H+ → CO2 + 5-Aminolevulinate + CoA  (cytosol_0)
   Genes: unknown gene

24. O phospho L serine phosphohydrolase, EC 3.1.3.3
   H2O + phosphoserine → Phosphate + L-Serine  (cytosol_0)
   Genes: fig|287.6626.peg.6477 or fig|287.6626.peg.5858 or fig|287.6626.peg.4937 or fig|287.6626.peg.6213 or fig|287.6626.peg.358 or fig|287.6626.peg.1879 or fig|287.6626.peg.4316

25. rxn12191, EC 1.1.1.-, 1.1.1.1
   NADP + Choline ⇌ NADPH + H+ + Betaine aldehyde  (cytosol_0)
   Genes: fig|287.6626.peg.4056 or fig|287.6626.peg.6352 or fig|287.6626.peg.6102 or fig|287.6626.peg.3915 or fig|287.6626.peg.4933 or fig|287.6626.peg.3916 or fig|287.6626.peg.3127

26. p-cumic alcohol:NAD+ oxidoreductase, EC 1.2.1.8
   H2O + NAD + Betaine aldehyde → NADH + 2 H+ + BET  (cytosol_0)
   Genes: fig|287.6626.peg.6296

27. p-Cumic alcohol:NADP+ oxidoreductase, EC 1.2.1.8
   H2O + NADP + Betaine aldehyde → NADPH + 2 H+ + BET  (cytosol_0)
   Genes: fig|287.6626.peg.6296

28. choline dehydrogenase, EC 1.1.1.1
   NAD + Choline ⇌ NADH + H+ + Betaine aldehyde  (cytosol_0)
   Genes: fig|287.6626.peg.6295 or (fig|287.6626.peg.6102 or fig|287.6626.peg.6352 or fig|287.6626.peg.4933 or fig|287.6626.peg.3915 or fig|287.6626.peg.3916 or fig|287.6626.peg.3127 or fig|287.6626.peg.4056)

29. L cystathionine cysteine lyase deaminating 2 oxobutanoate forming, EC 4.4.1.1
   H2O + Cystathionine → NH3 + L-Cysteine + 2-Oxobutyrate  (cytosol_0)
   Genes: fig|287.6626.peg.425

30. D-serine ammonia-lyase, EC 4.3.1.18
   D-Serine → NH3 + Pyruvate  (cytosol_0)
   Genes: fig|287.6626.peg.1768

31. Creatine amidinohydrolase, EC 3.5.3.3
   H2O + Creatine ⇌ Urea + Sarcosine  (cytosol_0)
   Genes: fig|287.6626.peg.4755

32. Sarcosine:oxygen oxidoreductase (demethylating), EC 1.5.3.1
   H2O + O2 + Sarcosine → H2O2 + Glycine + Formaldehyde  (cytosol_0)
   Genes: fig|287.6626.peg.6341 and fig|287.6626.peg.6343